A KEGG organism pathway
Organism: Bradyrhizobium sp. BF49 (Prokaryotes > Bacteria > Alphaproteobacteria > Bradyrhizobium)
Genes are placed on KEGG's reference pathway by orthology. The organism may not use every step.

[Interactions and regulation (reference wiring, genes placed by orthology)]
* BF49_3951 [ptsH] activates BF49_3952 [manXa] by phosphorylation.
* BF49_3952 [manXa] is linked to D-Mannose 6-phosphate (relation type not given).
* D-Mannose is linked to BF49_3952 [manXa] (relation type not given).
* Nitrogen is linked to BF49_0116 [ptsN] (relation type not given).

[Genes]
* BF49_3951: Phosphocarrier protein nitrogen regulation associated [K02784]
* BF49_3952: PTS system permease IIAMan nitrogen regulatory IIA protein [K02793; EC 2.7.1.191]
* BF49_0562: Phosphoenolpyruvateprotein phosphotransferase nitrogen regulation associated [K08484; EC 2.7.3.9]
* BF49_0116: PTS IIAlike nitrogenregulatory protein PtsN [K02806; EC 2.7.1.-]

Name of this pathway: Phosphotransferase system (PTS) - Bradyrhizobium sp. BF49
KEGG pathway brad02060
Class: Environmental Information Processing > Membrane transport
